Cardiolipin Biosynthesis CL(18:1(9Z)/16:0/20:5(5Z,8Z,11Z,14Z,17Z)/20:2(11Z,14Z)) (SMP0214181)

Organism: Homo sapiens
Category: Metabolite Pathway / Metabolic

Description
Cardiolipin (CL) is an important component of the inner mitochondrial membrane where it constitutes about 20% of the total lipid composition. It is essential for the optimal function of numerous enzymes that are involved in mitochondrial energy metabolism (Wikipedia). Cardiolipin biosynthesis occurs mainly in the mitochondria, but there also exists an alternative synthesis route for CDP-diacylglycerol that takes place in the endoplasmic reticulum. This second route may supplement this pathway. All membrane-localized enzymes are coloured dark green in the image. First, dihydroxyacetone phosphate (or glycerone phosphate) from glycolysis is used by the cytosolic enzyme glycerol-3-phosphate dehydrogenase [NAD(+)] to synthesize sn-glycerol 3-phosphate. Second, the mitochondrial outer membrane enzyme glycerol-3-phosphate acyltransferase esterifies an acyl-group to the sn-1 position of sn-glycerol 3-phosphate to form 1-acyl-sn-glycerol 3-phosphate (lysophosphatidic acid or LPA). Third, the enzyme 1-acyl-sn-glycerol-3-phosphate acyltransferase converts LPA into phosphatidic acid (PA or 1,2-diacyl-sn-glycerol 3-phosphate) by esterifying an acyl-group to the sn-2 position of the glycerol backbone. PA is then transferred to the inner mitochondrial membrane to continue cardiolipin synthesis. Fourth, magnesium-dependent phosphatidate cytidylyltransferase catalyzes the conversion of PA into CDP-diacylglycerol. Fifth, CDP-diacylglycerol--glycerol-3-phosphate 3-phosphatidyltransferase synthesizes phosphatidylglycerophosphate (PGP). Sixth, phosphatidylglycerophosphatase and protein-tyrosine phosphatase dephosphorylates PGP to form phosphatidylglycerol (PG). Last, cardiolipin synthase catalyzes the synthesis of cardiolipin by transferring a phosphatidyl group from a second CDP-diacylglycerol to PG. It requires a divalent metal cation cofactor.

Reactions among these elements
1. Cytidine triphosphate + PA(18:1(9Z)/16:0) => Pyrophosphate + CDP-DG(18:1(9Z)/16:0); catalyst: Phosphatidate cytidylyltransferase 2 (CDS2)
2. Dihydroxyacetone phosphate + NADH => Glycerol 3-phosphate + NAD; catalyst: Glycerol-3-phosphate dehydrogenase [NAD(+)], cytoplasmic (GPD1)
3. CDP-DG(18:1(9Z)/16:0) + Glycerol 3-phosphate => PGP(18:1(9Z)/16:0) + Cytidine monophosphate; catalyst: CDP-diacylglycerol--glycerol-3-phosphate 3-phosphatidyltransferase, mitochondrial (PGS1)
4. Oleoyl-CoA + Glycerol 3-phosphate => Coenzyme A + LysoPA(18:1(9Z)/0:0); catalyst: Glycerol-3-phosphate acyltransferase (GPAM), glycerol-3-phosphate acyltransferase

Proteins
Glycerol-3-phosphate dehydrogenase [NAD(+)], cytoplasmic (GPD1, P21695); 1-Acyl-sn-glycerol-3-phosphate acyltransferase epsilon (AGPAT5, Q9NUQ2); Phosphatidate cytidylyltransferase 2 (CDS2, O95674); CDP-diacylglycerol--glycerol-3-phosphate 3-phosphatidyltransferase, mitochondrial (PGS1, Q32NB8); Phosphatidylglycerophosphatase and protein-tyrosine phosphatase 1 (PTPMT1, Q8WUK0); Cardiolipin synthase (CRLS1, Q9UJA2); Glycerol-3-phosphate acyltransferase

Genes in the diagram
GPAM

Metabolites
CDP-DG(18:1(9Z)/16:0); Coenzyme A; Cytidine monophosphate; Cytidine triphosphate; Dihydroxyacetone phosphate; Glycerol 3-phosphate; Hydrogen Ion; LysoPA(18:1(9Z)/0:0); NAD; NADH; Oleoyl-CoA; PA(18:1(9Z)/16:0); PG(16:0/16:0); PGP(18:1(9Z)/16:0); Phosphate; Pyrophosphate; Water

References
PMID 16678169, PMID 21173190, PMID 22409430, PMID 18238778, PMID 16460752, PMID 24549054, PMID 7772607, PMID 14702039, PMID 17974005